One subsystem of EMBL GEMs Brevibacterium ravenspurgense 5401308 CCUG 53855, a genome-scale metabolic model of Brevibacterium ravenspurgense 5401308 CCUG 53855: 91 reactions and 32 genes.
The model file names no subsystems; reactions are grouped by the subsystem or pathway that their identifiers have in BiGG, VMH, KEGG or MetaCyc, so a group may be only a fragment of its pathway.

1. 3-oxoacyl-[acyl-carrier-protein] reductase (n-C4:0), EC 1.1.1.100
   Acetoacetyl-ACP + H+ + Nicotinamide adenine dinucleotide phosphate - reduced ⇌ (3R)-3-Hydroxyacyl-[acyl-carrier protein] + Nicotinamide adenine dinucleotide phosphate  (cytosol)
   Genes: WP_019174923.1 or WP_019175024.1 or WP_019175317.1

2. 3-hydroxyacyl-[acyl-carrier-protein] dehydratase (n-C4:0), EC 4.2.1.58
   (3R)-3-Hydroxyacyl-[acyl-carrier protein] → But-2-enoyl-[acyl-carrier protein] + H2O  (cytosol)

3. Enoyl-[acyl-carrier-protein] reductase (NADH) (n-C4:0), EC 2.3.1.-
   But-2-enoyl-[acyl-carrier protein] + H+ + Nicotinamide adenine dinucleotide - reduced → Butyryl-ACP (n-C4:0ACP) + Nicotinamide adenine dinucleotide  (cytosol)

4. 3-oxoacyl-[acyl-carrier-protein] synthase (n-C6:0), EC 2.3.1.86
   Butyryl-ACP (n-C4:0ACP) + H+ + Malonyl-[acyl-carrier protein] → 3-Oxohexanoyl-[acyl-carrier protein] + Acyl carrier protein + CO2  (cytosol)
   Genes: WP_019175349.1

5. 3-oxoacyl-[acyl-carrier-protein] reductase (n-C6:0), EC 2.3.1.86
   3-Oxohexanoyl-[acyl-carrier protein] + H+ + Nicotinamide adenine dinucleotide phosphate - reduced ⇌ (R)-3-Hydroxyhexanoyl-[acyl-carrier protein] + Nicotinamide adenine dinucleotide phosphate  (cytosol)
   Genes: WP_019174923.1 or WP_019175024.1 or WP_019175317.1

6. 3-hydroxyacyl-[acyl-carrier-protein] dehydratase (n-C6:0), EC 4.2.1.59
   (R)-3-Hydroxyhexanoyl-[acyl-carrier protein] → H2O + Trans-Hex-2-enoyl-[acyl-carrier protein]  (cytosol)

7. Enoyl-[acyl-carrier-protein] reductase (NADH) (n-C6:0), EC 2.3.1.-
   H+ + Nicotinamide adenine dinucleotide - reduced + Trans-Hex-2-enoyl-[acyl-carrier protein] → Hexanoyl-ACP (n-C6:0ACP) + Nicotinamide adenine dinucleotide  (cytosol)

8. 3-oxoacyl-[acyl-carrier-protein] synthase (n-C8:0), EC 2.3.1.86
   H+ + Hexanoyl-ACP (n-C6:0ACP) + Malonyl-[acyl-carrier protein] → 3-Oxooctanoyl-[acyl-carrier protein] + Acyl carrier protein + CO2  (cytosol)
   Genes: WP_019175349.1

9. 3-oxoacyl-[acyl-carrier-protein] reductase (n-C8:0), EC 2.3.1.86
   3-Oxooctanoyl-[acyl-carrier protein] + H+ + Nicotinamide adenine dinucleotide phosphate - reduced ⇌ (R)-3-Hydroxyoctanoyl-[acyl-carrier protein] + Nicotinamide adenine dinucleotide phosphate  (cytosol)
   Genes: WP_019174923.1 or WP_019175024.1 or WP_019175317.1

10. Acyl-[acyl-carrier-protein] synthetase (n-C14:0), EC 6.2.1.20
   Acyl carrier protein + ATP + Tetradecanoate (n-C14:0) → AMP + Myristoyl-ACP (n-C14:0ACP) + Diphosphate  (cytosol)
   Genes: WP_019175195.1

11. 3-oxoacyl-[acyl-carrier-protein] synthase (n-C16:0), EC 2.3.1.86
   H+ + Malonyl-[acyl-carrier protein] + Myristoyl-ACP (n-C14:0ACP) → 3-Oxohexadecanoyl-[acyl-carrier protein] + Acyl carrier protein + CO2  (cytosol)
   Genes: WP_019175349.1

12. 3-oxoacyl-[acyl-carrier-protein] reductase (n-C16:0), EC 2.3.1.86
   3-Oxohexadecanoyl-[acyl-carrier protein] + H+ + Nicotinamide adenine dinucleotide phosphate - reduced ⇌ R-3-hydroxypalmitoyl-[acyl-carrier protein] + Nicotinamide adenine dinucleotide phosphate  (cytosol)
   Genes: WP_019174923.1 or WP_019175024.1 or WP_019175317.1

13. 3-hydroxyacyl-[acyl-carrier-protein] dehydratase (n-C16:0), EC 4.2.1.59
   R-3-hydroxypalmitoyl-[acyl-carrier protein] → H2O + Trans-Hexadec-2-enoyl-[acyl-carrier protein]  (cytosol)

14. Enoyl-[acyl-carrier-protein] reductase (NADH) (n-C16:0), EC 1.3.1.9
   H+ + Nicotinamide adenine dinucleotide - reduced + Trans-Hexadec-2-enoyl-[acyl-carrier protein] → Nicotinamide adenine dinucleotide + Palmitoyl-ACP (n-C16:0ACP)  (cytosol)

15. 3-oxoacyl-[acyl-carrier-protein] synthase (n-C18:0), EC 2.3.1.41
   H+ + Malonyl-[acyl-carrier protein] + Palmitoyl-ACP (n-C16:0ACP) → 3-Oxooctadecanoyl-[acyl-carrier protein] + Acyl carrier protein + CO2  (cytosol)
   Genes: WP_019175349.1

16. 3-oxoacyl-[acyl-carrier-protein] reductase (n-C18:0), EC 1.1.1.100
   3-Oxooctadecanoyl-[acyl-carrier protein] + H+ + Nicotinamide adenine dinucleotide phosphate - reduced ⇌ (R)-3-Hydroxyoctadecanoyl-[acyl-carrier protein] + Nicotinamide adenine dinucleotide phosphate  (cytosol)
   Genes: WP_019174923.1 or WP_019175024.1 or WP_019175317.1

17. 3-hydroxyacyl-[acyl-carrier-protein] dehydratase (n-C18:0), EC 4.2.1.61
   (R)-3-Hydroxyoctadecanoyl-[acyl-carrier protein] → H2O + Trans-octadec-2-enoyl-[acyl-carrier protein]  (cytosol)

18. Enoyl-[acyl-carrier-protein] reductase (NADH) (n-C18:0), EC 1.3.1.9
   H+ + Nicotinamide adenine dinucleotide - reduced + Trans-octadec-2-enoyl-[acyl-carrier protein] → Nicotinamide adenine dinucleotide + Octadecanoyl-ACP (n-C18:0ACP)  (cytosol)

19. Acyl-[acyl-carrier-protein] synthetase  (n-C14:1), EC 6.2.1.20
   Acyl carrier protein + ATP + Tetradecenoate (n-C14:1) → AMP + Diphosphate + Cis-tetradec-7-enoyl-[acyl-carrier protein] (n-C14:1)  (cytosol)
   Genes: WP_019175195.1

20. 3-oxoacyl-[acyl-carrier-protein] synthase (n-C16:1), EC 2.3.1.41
   H+ + Malonyl-[acyl-carrier protein] + Cis-tetradec-7-enoyl-[acyl-carrier protein] (n-C14:1) → 3-oxo-cis-palm-9-eoyl-[acyl-carrier protein] + Acyl carrier protein + CO2  (cytosol)
   Genes: WP_019175349.1

21. 3-oxoacyl-[acyl-carrier-protein] reductase (n-C16:1), EC 1.1.1.100
   3-oxo-cis-palm-9-eoyl-[acyl-carrier protein] + H+ + Nicotinamide adenine dinucleotide phosphate - reduced → (R)-3-hydroxy-cis-palm-9-eoyl-[acyl-carrier protein] + Nicotinamide adenine dinucleotide phosphate  (cytosol)
   Genes: WP_019174923.1 or WP_019175024.1 or WP_019175317.1

22. 3-hydroxyacyl-[acyl-carrier-protein] dehydratase (n-C16:1), EC 4.2.1.61
   (R)-3-hydroxy-cis-palm-9-eoyl-[acyl-carrier protein] → H2O + Trans-3-cis-9-palmitoleoyl-[acyl-carrier protein]  (cytosol)

23. Enoyl-[acyl-carrier-protein] reductase (NADH) (n-C16:1), EC 1.3.1.9
   H+ + Nicotinamide adenine dinucleotide - reduced + Trans-3-cis-9-palmitoleoyl-[acyl-carrier protein] → Cis-hexadec-9-enoyl-[acyl-carrier protein] (n-C16:1) + Nicotinamide adenine dinucleotide  (cytosol)

24. 3-oxoacyl-[acyl-carrier-protein] synthase (n-C18:1), EC 2.3.1.179
   H+ + Cis-hexadec-9-enoyl-[acyl-carrier protein] (n-C16:1) + Malonyl-[acyl-carrier protein] → 3-oxo-cis-vacc-11-enoyl-[acyl-carrier protein] + Acyl carrier protein + CO2  (cytosol)
   Genes: WP_019175349.1

25. 3-oxoacyl-[acyl-carrier-protein] reductase (n-C18:1), EC 1.1.1.100
   3-oxo-cis-vacc-11-enoyl-[acyl-carrier protein] + H+ + Nicotinamide adenine dinucleotide phosphate - reduced → (R)-3-hydroxy-cis-vacc-11-enoyl-[acyl-carrier protein] + Nicotinamide adenine dinucleotide phosphate  (cytosol)
   Genes: WP_019174923.1 or WP_019175024.1 or WP_019175317.1

26. 3-hydroxyacyl-[acyl-carrier-protein] dehydratase (n-C18:1), EC 4.2.1.61
   (R)-3-hydroxy-cis-vacc-11-enoyl-[acyl-carrier protein] → H2O + Trans-3-cis-11-vacceoyl-[acyl-carrier protein]  (cytosol)

27. Enoyl-[acyl-carrier-protein] reductase (NADH) (n-C18:1), EC 1.3.1.9
   H+ + Nicotinamide adenine dinucleotide - reduced + Trans-3-cis-11-vacceoyl-[acyl-carrier protein] → Nicotinamide adenine dinucleotide + Cis-octadec-11-enoyl-[acyl-carrier protein] (n-C18:1)  (cytosol)

28. Acyl-[acyl-carrier-protein] synthetase  (n-C16:0), EC 6.2.1.20
   Acyl carrier protein + ATP + Hexadecanoate (n-C16:0) → AMP + Palmitoyl-ACP (n-C16:0ACP) + Diphosphate  (cytosol)
   Genes: WP_019175195.1

29. Acyl-[acyl-carrier-protein] synthetase  (n-C16:1)
   Acyl carrier protein + ATP + Hexadecenoate (n-C16:1) → AMP + Cis-hexadec-9-enoyl-[acyl-carrier protein] (n-C16:1) + Diphosphate  (cytosol)
   Genes: WP_019175195.1

30. Acyl-[acyl-carrier-protein] synthetase  (n-C18:1)
   Acyl carrier protein + ATP + Octadecenoate (n-C18:1) → AMP + Cis-octadec-11-enoyl-[acyl-carrier protein] (n-C18:1) + Diphosphate  (cytosol)
   Genes: WP_019175195.1

31. Acyl-[acyl-carrier-protein] synthetase  (n-C18:0), EC 6.2.1.20
   Acyl carrier protein + ATP + Octadecanoate (n-C18:0) → AMP + Octadecanoyl-ACP (n-C18:0ACP) + Diphosphate  (cytosol)
   Genes: WP_019175195.1

32. Acyl-[acyl-carrier-protein] synthetase  (n-C12:0), EC 6.2.1.
   Acyl carrier protein + ATP + Dodecanoate (n-C12:0) → AMP + Dodecanoyl-ACP (n-C12:0ACP) + Diphosphate  (cytosol)
   Genes: WP_019175195.1

33. 3-oxoacyl-[acyl-carrier-protein] synthase (n-C14:0), EC 2.3.1.86
   Dodecanoyl-ACP (n-C12:0ACP) + H+ + Malonyl-[acyl-carrier protein] → 3-Oxotetradecanoyl-[acyl-carrier protein] + Acyl carrier protein + CO2  (cytosol)
   Genes: WP_019175349.1

34. 3-oxoacyl-[acyl-carrier-protein] reductase (n-C14:0), EC 2.3.1.86
   3-Oxotetradecanoyl-[acyl-carrier protein] + H+ + Nicotinamide adenine dinucleotide phosphate - reduced ⇌ (R)-3-Hydroxytetradecanoyl-[acyl-carrier protein] + Nicotinamide adenine dinucleotide phosphate  (cytosol)
   Genes: WP_019174923.1 or WP_019175024.1 or WP_019175317.1

35. Acyl-[acyl-carrier-protein] synthetase  (n-C10:0), EC 6.2.1.20
   Acyl carrier protein + ATP + Decanoate (n-C10:0) → AMP + Decanoyl-ACP (n-C10:0ACP) + Diphosphate  (cytosol)
   Genes: WP_019175195.1

36. 3-oxoacyl-[acyl-carrier-protein] synthase (n-C12:0), EC 2.3.1.86
   Decanoyl-ACP (n-C10:0ACP) + H+ + Malonyl-[acyl-carrier protein] → 3-Oxododecanoyl-[acyl-carrier protein] + Acyl carrier protein + CO2  (cytosol)
   Genes: WP_019175349.1

37. 3-oxoacyl-[acyl-carrier-protein] reductase (n-C12:0), EC 2.3.1.86
   3-Oxododecanoyl-[acyl-carrier protein] + H+ + Nicotinamide adenine dinucleotide phosphate - reduced ⇌ (R)-3-Hydroxydodecanoyl-[acyl-carrier protein] + Nicotinamide adenine dinucleotide phosphate  (cytosol)
   Genes: WP_019174923.1 or WP_019175024.1 or WP_019175317.1

38. Acyl-[acyl-carrier-protein] synthetase  (n-C8:0), EC 6.2.1.
   Acyl carrier protein + ATP + Octanoate (n-C8:0) → AMP + Octanoyl-ACP (n-C8:0ACP) + Diphosphate  (cytosol)
   Genes: WP_019175195.1

39. 3-oxoacyl-[acyl-carrier-protein] synthase (n-C10:0), EC 2.3.1.86
   H+ + Malonyl-[acyl-carrier protein] + Octanoyl-ACP (n-C8:0ACP) → 3-Oxodecanoyl-[acyl-carrier protein] + Acyl carrier protein + CO2  (cytosol)
   Genes: WP_019175349.1

40. 3-oxoacyl-[acyl-carrier-protein] reductase (n-C10:0), EC 2.3.1.86
   3-Oxodecanoyl-[acyl-carrier protein] + H+ + Nicotinamide adenine dinucleotide phosphate - reduced ⇌ (R)-3-Hydroxydecanoyl-[acyl-carrier protein] + Nicotinamide adenine dinucleotide phosphate  (cytosol)
   Genes: WP_019174923.1 or WP_019175024.1 or WP_019175317.1

41. 3-hydroxyacyl-[acyl-carrier-protein] dehydratase (n-C10:0), EC 4.2.1.59
   (R)-3-Hydroxydecanoyl-[acyl-carrier protein] → H2O + Trans-Dec-2-enoyl-[acyl-carrier protein]  (cytosol)

42. Trans-2-decenoyl-ACP isomerase
   Trans-Dec-2-enoyl-[acyl-carrier protein] ⇌ Cis-dec-3-enoyl-[acyl-carrier protein] (n-C10:1)  (cytosol)

43. 3-oxoacyl-[acyl-carrier-protein] synthase (n-C12:1), EC 2.3.1.41
   Cis-dec-3-enoyl-[acyl-carrier protein] (n-C10:1) + H+ + Malonyl-[acyl-carrier protein] → 3-oxo-cis-dodec-5-enoyl-[acyl-carrier protein] + Acyl carrier protein + CO2  (cytosol)
   Genes: WP_019175349.1

44. 3-oxoacyl-[acyl-carrier-protein] reductase (n-C12:1), EC 1.1.1.100
   3-oxo-cis-dodec-5-enoyl-[acyl-carrier protein] + H+ + Nicotinamide adenine dinucleotide phosphate - reduced → (R)-3-hydroxy-cis-dodec-5-enoyl-[acyl-carrier protein] + Nicotinamide adenine dinucleotide phosphate  (cytosol)
   Genes: WP_019174923.1 or WP_019175024.1 or WP_019175317.1

45. 3-hydroxyacyl-[acyl-carrier-protein] dehydratase (n-C12:1), EC 4.2.1.61
   (R)-3-hydroxy-cis-dodec-5-enoyl-[acyl-carrier protein] → H2O + Trans-3-cis-5-dodecenoyl-[acyl-carrier protein]  (cytosol)

46. Enoyl-[acyl-carrier-protein] reductase (NADH) (n-C12:1), EC 1.3.1.9
   H+ + Nicotinamide adenine dinucleotide - reduced + Trans-3-cis-5-dodecenoyl-[acyl-carrier protein] → Cis-dodec-5-enoyl-[acyl-carrier protein] (n-C12:1) + Nicotinamide adenine dinucleotide  (cytosol)

47. 3-oxoacyl-[acyl-carrier-protein] synthase (n-C14:1), EC 2.3.1.41
   Cis-dodec-5-enoyl-[acyl-carrier protein] (n-C12:1) + H+ + Malonyl-[acyl-carrier protein] → 3-oxo-cis-myristol-7-eoyl-[acyl-carrier protein] + Acyl carrier protein + CO2  (cytosol)
   Genes: WP_019175349.1

48. 3-oxoacyl-[acyl-carrier-protein] reductase (n-C14:1), EC 1.1.1.100
   3-oxo-cis-myristol-7-eoyl-[acyl-carrier protein] + H+ + Nicotinamide adenine dinucleotide phosphate - reduced → (R)-3-hydroxy-cis-myristol-7-eoyl-[acyl-carrier protein] + Nicotinamide adenine dinucleotide phosphate  (cytosol)
   Genes: WP_019174923.1 or WP_019175024.1 or WP_019175317.1

49. 3-hydroxyacyl-[acyl-carrier-protein] dehydratase (n-C14:1), EC 4.2.1.61
   (R)-3-hydroxy-cis-myristol-7-eoyl-[acyl-carrier protein] → H2O + Trans-3-cis-7-myristoleoyl-[acyl-carrier protein]  (cytosol)

50. Enoyl-[acyl-carrier-protein] reductase (NADH) (n-C14:1), EC 1.3.1.9
   H+ + Nicotinamide adenine dinucleotide - reduced + Trans-3-cis-7-myristoleoyl-[acyl-carrier protein] → Nicotinamide adenine dinucleotide + Cis-tetradec-7-enoyl-[acyl-carrier protein] (n-C14:1)  (cytosol)

51. D-alanine-D-alanine ligase (reversible), EC 6.3.2.4
   2 D-Alanine + ATP ⇌ ADP + D-Alanyl-D-alanine + H+ + Phosphate  (cytosol)
   Genes: WP_019174800.1

52. UDP-N-acetylmuramoyl-L-alanyl-D-glutamyl-meso-2,6-diaminopimeloyl-D-alanyl-D-alanine synthetase, EC 6.3.2.10
   D-Alanyl-D-alanine + ATP + UDP-N-acetylmuramoyl-L-alanyl-D-gamma-glutamyl-meso-2,6-diaminopimelate → ADP + H+ + Phosphate + UDP-N-acetylmuramoyl-L-alanyl-D-glutamyl-meso-2,6-diaminopimeloyl-D-alanyl-D-alanine  (cytosol)
   Genes: WP_019175272.1

53. Phospho-N-acetylmuramoyl-pentapeptide-transferase (meso-2,6-diaminopimelate), EC 2.7.8.13
   Undecaprenyl phosphate + UDP-N-acetylmuramoyl-L-alanyl-D-glutamyl-meso-2,6-diaminopimeloyl-D-alanyl-D-alanine → Undecaprenyl-diphospho-N-acetylmuramoyl-L-alanyl-D-glutamyl-meso-2,6-diaminopimeloyl-D-alanyl-D-alanine + UMP  (cytosol)
   Genes: WP_019175271.1

54. UDP-N-acetylglucosamine-N-acetylmuramyl-(pentapeptide)pyrophosphoryl-undecaprenol N-acetylglucosamine transferase, EC 2.4.1.227
   UDP-N-acetyl-D-glucosamine + Undecaprenyl-diphospho-N-acetylmuramoyl-L-alanyl-D-glutamyl-meso-2,6-diaminopimeloyl-D-alanyl-D-alanine → H+ + Undecaprenyl-diphospho-N-acetylmuramoyl-(N-acetylglucosamine)-L-ala-D-glu-meso-2,6-diaminopimeloyl-D-ala-D-ala + UDP  (cytosol)
   Genes: WP_019175268.1

55. Ethanolamine ammonia-lyase, EC 4.3.1.7
   Ethanolamine → Acetaldehyde + Ammonium  (cytosol)

56. Fatty-acid-CoA ligase (decanoate transport via vectoral Co-A coupling)
   ATP [cytosol] + Coenzyme A [cytosol] + Decanoate (n-C10:0) [periplasm] + H+ [periplasm] → AMP [cytosol] + Decanoyl-CoA (n-C10:0CoA) [cytosol] + H+ [cytosol] + Diphosphate [cytosol]
   Genes: WP_019175195.1 or WP_019175310.1 or WP_019175356.1 or WP_019175713.1 or WP_019175835.1 or WP_019175953.1

57. Fatty-acid-CoA thioesterase (decanoate), EC 3.1.2.2
   Decanoyl-CoA (n-C10:0CoA) + H2O → Coenzyme A + Decanoate (n-C10:0) + H+  (cytosol)
   Genes: WP_019175416.1

58. Fatty-acid-CoA ligase (dodecanoate transport via vectoral Co-A coupling)
   ATP [cytosol] + Coenzyme A [cytosol] + Dodecanoate (n-C12:0) [periplasm] + H+ [periplasm] → AMP [cytosol] + Dodecanoyl-CoA (n-C12:0CoA) [cytosol] + H+ [cytosol] + Diphosphate [cytosol]
   Genes: WP_019175195.1 or WP_019175310.1 or WP_019175356.1 or WP_019175713.1 or WP_019175835.1 or WP_019175953.1

59. Fatty-acid-CoA thioesterase (dodecanoate), EC 3.1.2.2
   Dodecanoyl-CoA (n-C12:0CoA) + H2O → Coenzyme A + Dodecanoate (n-C12:0) + H+  (cytosol)
   Genes: WP_019175416.1

60. Fatty-acid-CoA ligase (tetradecanoate transport via vectoral Co-A coupling)
   ATP [cytosol] + Coenzyme A [cytosol] + H+ [periplasm] + Tetradecanoate (n-C14:0) [periplasm] → AMP [cytosol] + H+ [cytosol] + Diphosphate [cytosol] + Tetradecanoyl-CoA (n-C14:0CoA) [cytosol]
   Genes: WP_019175195.1 or WP_019175310.1 or WP_019175356.1 or WP_019175713.1 or WP_019175835.1 or WP_019175953.1

61. Fatty-acid-CoA thioesterase (tetradecanoate), EC 3.1.2.2
   H2O + Tetradecanoyl-CoA (n-C14:0CoA) → Coenzyme A + H+ + Tetradecanoate (n-C14:0)  (cytosol)
   Genes: WP_019175416.1

62. Fatty-acid-CoA ligase (tetradecenoate transport via vectoral Co-A coupling)
   ATP [cytosol] + Coenzyme A [cytosol] + H+ [periplasm] + Tetradecenoate (n-C14:1) [periplasm] → AMP [cytosol] + H+ [cytosol] + Diphosphate [cytosol] + Tetradecenoyl-CoA (n-C14:1CoA) [cytosol]
   Genes: WP_019175195.1 or WP_019175310.1 or WP_019175356.1 or WP_019175713.1 or WP_019175953.1

63. Fatty-acid-CoA thioesterase (tetradecenoate)
   H2O + Tetradecenoyl-CoA (n-C14:1CoA) → Coenzyme A + H+ + Tetradecenoate (n-C14:1)  (cytosol)
   Genes: WP_019175416.1

64. Fatty-acid-CoA ligase (hexadecanoate transport via vectoral Co-A coupling)
   ATP [cytosol] + Coenzyme A [cytosol] + H+ [periplasm] + Hexadecanoate (n-C16:0) [periplasm] → AMP [cytosol] + H+ [cytosol] + Palmitoyl-CoA (n-C16:0CoA) [cytosol] + Diphosphate [cytosol]
   Genes: WP_019175195.1 or WP_019175310.1 or WP_019175356.1 or WP_019175713.1 or WP_019175835.1 or WP_019175953.1

65. Fatty-acid-CoA thioesterase (hexadecanoate), EC 3.1.2.22
   H2O + Palmitoyl-CoA (n-C16:0CoA) → Coenzyme A + H+ + Hexadecanoate (n-C16:0)  (cytosol)
   Genes: WP_019175416.1

66. Fatty-acid-CoA ligase (hexadecenoate transport via vectoral Co-A coupling)
   ATP [cytosol] + Coenzyme A [cytosol] + H+ [periplasm] + Hexadecenoate (n-C16:1) [periplasm] → AMP [cytosol] + H+ [cytosol] + Hexadecenoyl-CoA (n-C16:1CoA) [cytosol] + Diphosphate [cytosol]
   Genes: WP_019175195.1 or WP_019175310.1 or WP_019175356.1 or WP_019175713.1 or WP_019175953.1

67. Fatty-acid-CoA thioesterase (hexadecenoate)
   H2O + Hexadecenoyl-CoA (n-C16:1CoA) → Coenzyme A + H+ + Hexadecenoate (n-C16:1)  (cytosol)
   Genes: WP_019175416.1

68. Fatty-acid-CoA ligase (octadecanoate transport via vectoral Co-A coupling)
   ATP [cytosol] + Coenzyme A [cytosol] + H+ [periplasm] + Octadecanoate (n-C18:0) [periplasm] → AMP [cytosol] + H+ [cytosol] + Diphosphate [cytosol] + Stearoyl-CoA (n-C18:0CoA) [cytosol]
   Genes: WP_019175195.1 or WP_019175310.1 or WP_019175356.1 or WP_019175713.1 or WP_019175953.1

69. Fatty-acid-CoA thioesterase (octadecanoate), EC 3.1.2.2
   H2O + Stearoyl-CoA (n-C18:0CoA) → Coenzyme A + H+ + Octadecanoate (n-C18:0)  (cytosol)
   Genes: WP_019175416.1

70. Fatty-acid-CoA ligase (octadecenoate transport via vectoral Co-A coupling)
   ATP [cytosol] + Coenzyme A [cytosol] + H+ [periplasm] + Octadecenoate (n-C18:1) [periplasm] → AMP [cytosol] + H+ [cytosol] + Octadecenoyl-CoA (n-C18:1CoA) [cytosol] + Diphosphate [cytosol]
   Genes: WP_019175195.1 or WP_019175310.1 or WP_019175356.1 or WP_019175713.1 or WP_019175953.1

71. Fatty-acid-CoA thioesterase (octadecenoate)
   H2O + Octadecenoyl-CoA (n-C18:1CoA) → Coenzyme A + H+ + Octadecenoate (n-C18:1)  (cytosol)
   Genes: WP_019175416.1

72. Fatty-acid-CoA ligase (hexanoate transport via vectoral Co-A coupling)
   ATP [cytosol] + Coenzyme A [cytosol] + H+ [periplasm] + Hexanoate (n-C6:0) [periplasm] → AMP [cytosol] + H+ [cytosol] + Hexanoyl-CoA (n-C6:0CoA) [cytosol] + Diphosphate [cytosol]
   Genes: WP_019175195.1 or WP_019175310.1 or WP_019175356.1 or WP_019175713.1 or WP_019175835.1 or WP_019175953.1

73. Fatty-acid-CoA thioesterase (hexanoate)
   H2O + Hexanoyl-CoA (n-C6:0CoA) → Coenzyme A + H+ + Hexanoate (n-C6:0)  (cytosol)
   Genes: WP_019175416.1

74. Fatty-acid-CoA ligase (octanoate transport via vectoral Co-A coupling)
   ATP [cytosol] + Coenzyme A [cytosol] + H+ [periplasm] + Octanoate (n-C8:0) [periplasm] → AMP [cytosol] + H+ [cytosol] + Octanoyl-CoA (n-C8:0CoA) [cytosol] + Diphosphate [cytosol]
   Genes: WP_019175195.1 or WP_019175310.1 or WP_019175356.1 or WP_019175713.1 or WP_019175835.1 or WP_019175953.1

75. Fatty-acid-CoA thioesterase (octanoate)
   H2O + Octanoyl-CoA (n-C8:0CoA) → Coenzyme A + H+ + Octanoate (n-C8:0)  (cytosol)
   Genes: WP_019175416.1

76. Glucosamine-1-phosphate N-acetyltransferase, EC 2.3.1.157
   Acetyl-CoA + D-Glucosamine 1-phosphate → N-Acetyl-D-glucosamine 1-phosphate + Coenzyme A + H+  (cytosol)
   Genes: WP_019175684.1

77. UDP-N-acetylglucosamine diphosphorylase, EC 2.7.7.23
   N-Acetyl-D-glucosamine 1-phosphate + H+ + UTP → Diphosphate + UDP-N-acetyl-D-glucosamine  (cytosol)
   Genes: WP_019175684.1

78. UDP-N-acetylglucosamine 1-carboxyvinyltransferase, EC 2.5.1.7
   Phosphoenolpyruvate + UDP-N-acetyl-D-glucosamine → Phosphate + UDP-N-acetyl-3-O-(1-carboxyvinyl)-D-glucosamine  (cytosol)
   Genes: WP_019174796.1 or WP_019175428.1

79. UDP-N-acetylenolpyruvoylglucosamine reductase, EC 1.3.1.98
   H+ + Nicotinamide adenine dinucleotide phosphate - reduced + UDP-N-acetyl-3-O-(1-carboxyvinyl)-D-glucosamine → Nicotinamide adenine dinucleotide phosphate + UDP-N-acetylmuramate  (cytosol)
   Genes: WP_019174617.1

80. UDP-N-acetylmuramoyl-L-alanine synthetase, EC 6.3.2.8
   L-Alanine + ATP + UDP-N-acetylmuramate → ADP + H+ + Phosphate + UDP-N-acetylmuramoyl-L-alanine  (cytosol)
   Genes: WP_019175267.1

81. UDP-N-acetylmuramoyl-L-alanyl-D-glutamate synthetase, EC 6.3.2.9
   ATP + D-Glutamate + UDP-N-acetylmuramoyl-L-alanine → ADP + H+ + Phosphate + UDP-N-acetylmuramoyl-L-alanyl-D-glutamate  (cytosol)
   Genes: WP_019175270.1

82. UDP-N-acetylmuramoyl-L-alanyl-D-glutamyl-meso-2,6-diaminopimelate synthetase, EC 6.3.2.13
   Meso-2,6-Diaminoheptanedioate + ATP + UDP-N-acetylmuramoyl-L-alanyl-D-glutamate → ADP + H+ + Phosphate + UDP-N-acetylmuramoyl-L-alanyl-D-gamma-glutamyl-meso-2,6-diaminopimelate  (cytosol)
   Genes: WP_019175273.1

83. UTP-glucose-1-phosphate uridylyltransferase (irreversible), EC 2.7.7.9
   D-Glucose 1-phosphate + H+ + UTP → Diphosphate + UDPglucose  (cytosol)
   Genes: WP_019175723.1

84. UDPglucose 6-dehydrogenase, EC 1.1.1.22
   H2O + 2 Nicotinamide adenine dinucleotide + UDPglucose → 3 H+ + 2 Nicotinamide adenine dinucleotide - reduced + UDP-D-glucuronate  (cytosol)
   Genes: WP_019175189.1

85. Glutamine-fructose-6-phosphate transaminase, EC 2.6.1.16
   D-Fructose 6-phosphate + L-Glutamine → D-Glucosamine 6-phosphate + L-Glutamate  (cytosol)
   Genes: WP_019176027.1

86. Phosphoglucosamine mutase, EC 5.4.2.10
   D-Glucosamine 1-phosphate ⇌ D-Glucosamine 6-phosphate  (cytosol)
   Genes: WP_019174345.1 or WP_019176034.1

87. Glutamate racemase, EC 5.1.1.3
   D-Glutamate ⇌ L-Glutamate  (cytosol)
   Genes: WP_019174308.1

88. Myo-inositol 1-phosphatase, EC 3.1.3.25
   H2O + 1D-myo-Inositol 1-phosphate → Myo-Inositol + Phosphate  (cytosol)
   Genes: WP_019174311.1 or WP_026022797.1

89. Undecaprenyl-diphosphatase
   H2O + Undecaprenyl diphosphate → H+ + Phosphate + Undecaprenyl phosphate  (cytosol)
   Genes: WP_019175017.1

90. GDP-mannose phyrophosphatase, EC 3.6.1.21
   GDP-D-mannose + H2O → GMP + 2 H+ + D-Mannose 1-phosphate  (cytosol)

91. Mannose-1-phosphate guanylyltransferase (GDP), EC 2.7.7.22
   GDP + H+ + D-Mannose 1-phosphate → GDP-D-mannose + Phosphate  (cytosol)
   Genes: WP_019174680.1

Genes: WP_019174923.1, WP_019175024.1, WP_019175317.1, WP_019175349.1, WP_019175195.1, WP_019174800.1, WP_019175416.1, WP_019175310.1, WP_019175356.1, WP_019175713.1, WP_019175835.1, WP_019175953.1, WP_019175684.1, WP_019175723.1, WP_019176027.1, WP_019174308.1, WP_019174680.1, WP_019174311.1, WP_026022797.1, WP_019175271.1, WP_019174345.1, WP_019176034.1, WP_019175273.1, WP_019174796.1, WP_019175428.1, WP_019175268.1, WP_019175270.1, WP_019175267.1, WP_019174617.1, WP_019175017.1, WP_019175189.1, WP_019175272.1

Subsystem: Cell Envelope Biosynthesis